UDP-N-acetylmuramoyl-pentapeptide biosynthesis I (meso-diaminopimelate containing) in an organism or community that the file does not name
Subsystem of output_orthofinder_from_ec042 (PaulineGHG/aucomana), a genome-scale metabolic model of an organism or community that the file does not name. It holds 8 reactions and 9 genes.

1. D-alanine:D-alanine ligase A (DALADALALIG-RXN)
   2 D-alanine + ATP => H+ + D-alanyl-D-alanine + phosphate + ADP  (cytosol)
   Genes: (c0110) or (c0487)

2. UDP-N-acetylmuramoyl-L-alanyl-D-glutamyl-meso-2,6-diaminopimelate ligase (UDP-NACMURALGLDAPAALIG-RXN)
   UDP-N-acetyl-α-D-muramoyl-L-alanyl-γ-D-glutamyl-meso-2,6-diaminopimelate + ATP + D-alanyl-D-alanine => H+ + UDP-N-acetyl-α-D-muramoyl-L-alanyl-γ-D-glutamyl-meso-2,6-diaminopimeloyl-D-alanyl-D-alanine + phosphate + ADP  (cytosol)
   Genes: c0104

3. glutamate racemase (GLUTRACE-RXN)
   L-glutamate <=> D-glutamate  (cytosol)
   Genes: c4930

4. UDP-N-acetylmuramoylalanine--D-glutamate ligase (UDP-NACMURALA-GLU-LIG-RXN)
   UDP-N-acetyl-α-D-muramoyl-L-alanine + ATP + D-glutamate => UDP-N-acetyl-α-D-muramoyl-L-alanyl-D-glutamate + phosphate + ADP + H+  (cytosol)
   Genes: c0106

5. UDP-N-acetylmuramoylalanyl-D-glutamate--2,6-dia minopimelate ligase (UDP-NACMURALGLDAPLIG-RXN)
   UDP-N-acetyl-α-D-muramoyl-L-alanyl-D-glutamate + ATP + meso-diaminopimelate => H+ + UDP-N-acetyl-α-D-muramoyl-L-alanyl-γ-D-glutamyl-meso-2,6-diaminopimelate + phosphate + ADP  (cytosol)
   Genes: c0103

6. UDP-N-acetylglucosamine L-carboxyvinyltransferase (UDPNACETYLGLUCOSAMENOLPYRTRANS-RXN)
   UDP-N-acetyl-α-D-glucosamine + phosphoenolpyruvate => UDP-N-acetyl-α-D-glucosamine-enolpyruvate + phosphate  (cytosol)
   Genes: c3947

7. UDP-N-acetylenolpyruvoylglucosamine reductase (UDPNACETYLMURAMATEDEHYDROG-RXN)
   H+ + NADPH + UDP-N-acetyl-α-D-glucosamine-enolpyruvate => NADP+ + UDP-N-acetyl-α-D-muramate  (cytosol)
   Genes: c4931

8. UDP-N-acetylmuramate:alanine ligase (UDP-NACMUR-ALA-LIG-RXN)
   L-alanine + ATP + UDP-N-acetyl-α-D-muramate => H+ + UDP-N-acetyl-α-D-muramoyl-L-alanine + phosphate + ADP  (cytosol)
   Genes: c0109

Genes: c0110, c0487, c4930, c0109, c0106, c0104, c0103, c3947, c4931